Novobiocin biosynthesis in Runella slithyformis (strain ATCC 29530 / DSM 19594 / LMG 11500 / NCIMB 11436 / LSU 4)
Subsystem of Path2Models BMID000000140571, a genome-scale metabolic model of Runella slithyformis (strain ATCC 29530 / DSM 19594 / LMG 11500 / NCIMB 11436 / LSU 4). It holds 2 reactions and 7 genes.
The model assigns no subsystems; reactions are grouped by the KEGG pathway of their KEGG reaction, so a group may be only a fragment of its pathway. Arrows are two-way because the pipeline did not curate directions.

1. L-tyrosine:2-oxoglutarate aminotransferase (MNXR32524_i), EC 2.6.1.1, 2.6.1.5, 2.6.1.57, 2.6.1.9
   2-oxoglutarate + L-tyrosine zwitterion ⇌ 3-(4-hydroxyphenyl)pyruvate + L-glutamate  (intracellular)
   Genes: Runsl_5113 or Runsl_2823 or Runsl_3814 or Runsl_4880 or Runsl_4883

2. Prephenate:NAD+ oxidoreductase(decarboxylating) (MNXR4402_i), EC 1.3.1.12, 1.3.1.43, 1.3.1.52
   prephenate + NAD(+) ⇌ NADH(2-) + CO(2) + 3-(4-hydroxyphenyl)pyruvate  (intracellular)
   Genes: Runsl_3163 or MetaCyc_GHKZ_3186_MONOMER

Genes: Runsl_5113, Runsl_2823, Runsl_3814, Runsl_4880, Runsl_4883, Runsl_3163, MetaCyc_GHKZ_3186_MONOMER